AGORA2 Rhizobium leguminosarum bv phaseoli 4292: Fatty acid oxidation
Organism: Rhizobium leguminosarum bv phaseoli 4292
9 reactions and 14 genes.

1. acetyl-CoA C-acyltransferase (butanoyl-CoA) (r), EC 2.3.1.16
   Acetyl-CoA + Butanoyl-CoA <-> 3-Oxohexanoyl-CoA + Coenzyme A  (cytosol)
   Genes: (RLEG18_RS0121105 or RLEG18_RS0125365 or RLEG18_RS0132170) or (RLEG18_RS0132170 or RLEG18_RS0117480 or RLEG18_RS0125365 or RLEG18_RS0121105 or RLEG18_RS0130360)
   MetaNetX MNXR343

2. acetyl-CoA C-acyltransferase (hexanoyl-CoA) (r), EC 2.3.1.16
   Acetyl-CoA + Hexanoyl-CoA (n-C6:0CoA) <-> 3-Oxooctanoyl-CoA + Coenzyme A  (cytosol)
   Genes: RLEG18_RS0121105 or RLEG18_RS0132170 or RLEG18_RS0125365
   MetaNetX MNXR344

3. acetyl-CoA C-acyltransferase (octanoyl-CoA) (r), EC 2.3.1.16
   Acetyl-CoA + Octanoyl-CoA (n-C8:0CoA) <-> 3-Oxodecanoyl-CoA + Coenzyme A  (cytosol)
   Genes: RLEG18_RS0132170 or RLEG18_RS0125365 or RLEG18_RS0121105
   MetaNetX MNXR345

4. acetyl-CoA C-acyltransferase (decanoyl-CoA) (r), EC 2.3.1.16
   Acetyl-CoA + Decanoyl-CoA (n-C10:0CoA) <-> 3-Oxododecanoyl-CoA + Coenzyme A  (cytosol)
   Genes: RLEG18_RS0132170 or RLEG18_RS0125365 or RLEG18_RS0121105
   MetaNetX MNXR346

5. acetyl-CoA C-acyltransferase (dodecanoyl-CoA) (r), EC 2.3.1.16
   Acetyl-CoA + Dodecanoyl-CoA (n-C12:0CoA) <-> 3-Oxotetradecanoyl-CoA + Coenzyme A  (cytosol)
   Genes: RLEG18_RS0132170 or RLEG18_RS0125365 or RLEG18_RS0121105
   MetaNetX MNXR347

6. acetyl-CoA C-acyltransferase (tetradecanoyl-CoA) (r), EC 2.3.1.16
   Acetyl-CoA + Tetradecanoyl-CoA (n-C14:0CoA) <-> 3-oxopalmitoyl-CoA(4-) + Coenzyme A  (cytosol)
   Genes: RLEG18_RS0125365 or RLEG18_RS0132170 or RLEG18_RS0121105
   MetaNetX MNXR348

7. Acetyl Coenzyme A Carboxylase, EC 6.4.1.2
   Acetyl-CoA + ATP + Bicarbonate -> ADP + proton + Malonyl-CoA + hydrogenphosphate  (cytosol)
   Genes: (RLEG18_RS0106830 or RLEG18_RS0124420) or (RLEG18_RS0124425 or RLEG18_RS0106830)
   Rhea 11311; KEGG R00742; MetaNetX MNXR95219

8. Malonyl Coenzyme A-Acp Transacylase, EC 2.3.1.85
   acyl carrier protein + Malonyl-CoA <-> Coenzyme A + Malonyl-[acyl-carrier protein]  (cytosol)
   Genes: RLEG18_RS0102675
   MetaNetX MNXR35619

9. Acetyl Coenzyme A Acp Transacylase, EC 2.3.1.38
   acyl carrier protein + Acetyl-CoA <-> Acetyl-ACP + Coenzyme A  (cytosol)
   Genes: RLEG18_RS0103120 and (RLEG18_RS0108160 or RLEG18_RS0106185 or RLEG18_RS0102690 or RLEG18_RS0108155)
   MetaNetX MNXR35617

Genes: RLEG18_RS0121105, RLEG18_RS0125365, RLEG18_RS0132170, RLEG18_RS0117480, RLEG18_RS0130360, RLEG18_RS0106830, RLEG18_RS0124420, RLEG18_RS0124425, RLEG18_RS0103120, RLEG18_RS0108160, RLEG18_RS0106185, RLEG18_RS0102690, RLEG18_RS0108155, RLEG18_RS0102675